One subsystem of Path2Models BMID000000142807, a genome-scale metabolic model of Lactobacillus brevis KB290: 11 reactions and 10 genes.
The model assigns no subsystems; reactions are grouped by the KEGG pathway of their KEGG reaction, so a group may be only a fragment of its pathway. Arrows are two-way because the pipeline did not curate directions.

1. ATP:(R)-glycerate 3-phosphotransferase, EC 2.7.1.31
   H(+) + 3-phospho-D-glycerate + ADP ⇌ D-glycerate + ATP  (intracellular)
   Genes: LVISKB_0424

2. UDPglucose:1,2-diacylglycerol 3-D-glucosyltransferase, EC 2.4.1.157
   H(+) + UDP + 3-D-Glucosyl-1,2-diacylglycerol ⇌ UDP-D-glucose(2-) + 1,2-diacyl-sn-glycerol  (intracellular)
   Genes: LVISKB_1481

3. ATP:1,2-diacylglycerol 3-phosphotransferase, EC 2.7.1.107
   H(+) + a 1,2-diacylglycerol-3-phosphate + ADP ⇌ ATP + 1,2-diacyl-sn-glycerol  (intracellular)
   Genes: LVISKB_1230

4. 1,2-diacyl-sn-glycerol 3-phosphate phosphohydrolase, EC 3.1.3.4, 3.1.3.81
   1,2-diacyl-sn-glycerol + phosphate ⇌ a 1,2-diacylglycerol-3-phosphate + H2O  (intracellular)
   Genes: LVISKB_1230

5. acyl-CoA:1-acyl-sn-glycerol-3-phosphate 2-O-acyltransferase, EC 2.3.1.51
   a 1,2-diacylglycerol-3-phosphate + CoA ⇌ 1-acyl-sn-glycerol 3-phosphate + acyl-CoA  (intracellular)
   Genes: LVISKB_1297

6. acyl-CoA:sn-glycerol-3-phosphate 1-O-acyltransferase, EC 2.3.1.15
   CoA + 1-acyl-sn-glycerol 3-phosphate ⇌ acyl-CoA + sn-glycerol 3-phosphate(2-)  (intracellular)
   Genes: LVISKB_1016 or LVISKB_1174

7. ATP:glycerol 3-phosphotransferase, EC 2.7.1.30
   H(+) + sn-glycerol 3-phosphate(2-) + ADP ⇌ ATP + alditol  (intracellular)
   Genes: LVISKB_0238 or LVISKB_1076

8. glycerol:NAD+ 2-oxidoreductase, EC 1.1.1.1, 1.1.1.14, 1.1.1.287, 1.1.1.6, 1.1.99.22
   H(+) + NADH(2-) + glycerone ⇌ NAD(+) + alditol  (intracellular)
   Genes: LVISKB_2225

9. glycerol:NADP+ 2-oxidoreductase (glycerone-forming), EC 1.1.1.-, 1.1.1.156
   H(+) + glycerone + NADPH ⇌ NADP(+) + alditol  (intracellular)
   Genes: LVISKB_2225

10. sn-glycerol-3-phosphate phosphohydrolase, EC 3.1.3.21
   H2O + sn-glycerol 3-phosphate(2-) ⇌ alditol + phosphate  (intracellular)
   Genes: LVISKB_0238 or LVISKB_1076

11. Digalactosyl-diacylglycerol galactohydrolase, EC 3.2.1.22
   3-[alpha-D-galactosyl-(1->6)-beta-D-galactosyl]-1,2-diacyl-sn-glycerol + H2O ⇌ D-galactopyranose + 1,2-diacyl-3-beta-D-galactosyl-sn-glycerol  (intracellular)
   Genes: LVISKB_1690

Subsystem: Glycerolipid metabolism